AGORA2 Pseudomonas fluorescens SBW25: Vitamin B2 metabolism
Organism: Pseudomonas fluorescens SBW25
14 reactions and 18 genes.
Reactions are grouped by the subsystem they have in other AGORA2 strains.

1. 3,4-Dihydroxy-2-butanone-4-phosphate synthase, EC 4.1.99.12
   D-ribulose 5-phosphate(2-) -> 3,4-dihydroxy-2-butanone 4-phosphate + Formate + H+  (cytoplasm)
   Genes: 216595.4."2560_6.peg or 216595.4.5595_6".peg

2. riboflavin synthase, EC 2.5.1.9
   4-(1-D-Ribitylamino)-5-aminouracil + 3,4-dihydroxy-2-butanone 4-phosphate -> 6,7-Dimethyl-8-(1-D-ribityl)lumazine + 2 H2O + phosphate  (cytoplasm)
   Genes: 216595.4."4884_8.peg or 216595.4.5594_8".peg

3. riboflavin synthase, EC 2.5.1.9
   2 6,7-Dimethyl-8-(1-D-ribityl)lumazine -> 4-(1-D-Ribitylamino)-5-aminouracil + Riboflavin  (cytoplasm)
   Genes: 216595.4.5596_10.peg

4. Riboflavin Kinase, EC 2.7.1.26
   ATP + Riboflavin -> ADP + FMN + H+  (cytoplasm)
   Genes: 216595.4.1003_17_19.peg

5. FMN Adenylyltransferase, EC 2.7.7.2
   ATP + FMN + H+ -> FAD + Diphosphate  (cytoplasm)
   Genes: 216595.4.1003_17_19.peg

6. FMN reductase, EC 1.5.1.29
   FMN + H+ + NADH -> Reduced FMN + NAD+  (cytoplasm)
   Genes: PFLU_RS28840 or PFLU_RS10115

7. diaminohydroxyphosphoribosylaminopryrimidine deaminase (25drapp), EC 3.5.4.26
   2,5-Diamino-6-(ribosylamino)-4-(3H)-pyrimidinone 5-phosphate + H2O + H+ -> 5-Amino-6-(5-phosphoribosylamino)uracil + Ammonium  (cytoplasm)
   Genes: 216595.4."2408_2.peg or 216595.4.5597_2_5".peg

8. 5-amino-6-(5-phosphoribosylamino)uracil reductase, EC 1.1.1.193
   5-Amino-6-(5-phosphoribosylamino)uracil + H+ + NADPH -> 5-Amino-6-(5-phosphoribitylamino)uracil + NADP+  (cytoplasm)
   Genes: 216595.4.5597_2_5.peg

9. pyrimidine phosphatase, EC 3.1.3.-
   5-Amino-6-(5-phosphoribitylamino)uracil + H2O -> 4-(1-D-Ribitylamino)-5-aminouracil + phosphate  (cytoplasm)

10. Ferroxidase, EC 1.16.3.1
   4 Fe2+ + 4 H+ + O2 -> 4 Fe3+ + 2 H2O  (cytoplasm)
   Genes: PFLU_RS24120

11. GTP cyclohydrolase II, EC 3.5.4.25
   GTP + 3 H2O -> 2,5-Diamino-6-hydroxy-4-(5-phosphoribosylamino)-pyrimidine + Formate + 2 H+ + Diphosphate  (cytoplasm)
   Genes: 216595.4."2560_6.peg or 216595.4.5590.peg or 216595.4.5595_6".peg

12. diaminohydroxyphosphoribosylaminopyrimidine deaminase, EC 3.5.4.26
   2,5-Diamino-6-hydroxy-4-(5-phosphoribosylamino)-pyrimidine + H2O + H+ -> 5-Amino-6-(5-phosphoribosylamino)uracil + Ammonium  (cytoplasm)
   Genes: (PFLU_RS26900 or PFLU_RS30655) and PFLU_RS26900

13. GTP diphosphokinase, EC 2.7.6.5
   ATP + GTP -> AMP + Guanosine 3-diphosphate 5-triphosphate + H+  (cytoplasm)
   Genes: PFLU_RS22095 or PFLU_RS29510

14. 5-Nucleotidase (dTMP), EC 3.1.3.35, 3.1.3.5, 3.1.3.89
   H2O + NMN -> phosphate + N-Ribosylnicotinamide  (cytoplasm)
   Genes: PFLU_RS08400

Genes: 216595.4.5597_2_5.peg, 216595.4."2560_6.peg, 216595.4.5595_6".peg, PFLU_RS26900, PFLU_RS30655, 216595.4."2408_2.peg, 216595.4.5597_2_5".peg, PFLU_RS24120, 216595.4.1003_17_19.peg, PFLU_RS28840, PFLU_RS10115, 216595.4.5590.peg, PFLU_RS22095, PFLU_RS29510, PFLU_RS08400, 216595.4."4884_8.peg, 216595.4.5594_8".peg, 216595.4.5596_10.peg